The Consensus Genome-Scale Metabolic Model of Yeast (hongzhonglu/digital_cell_course): Glycine, serine and threonine metabolism
Organism: Saccharomyces cerevisiae S288C
24 reactions and 20 genes.

reaction | equation | compartment | EC | gene rule | PMID
r_0215: aspartate kinase | ATP + L-aspartate → 4-phospho-L-aspartate + ADP | cytoplasm | 2.7.2.4 | HOM3 [YER052C] | 9315655
r_0219: aspartate-semialdehyde dehydrogenase | 4-phospho-L-aspartate + H+ + NADPH → L-aspartate 4-semialdehyde + NADP(+) + phosphate | cytoplasm | 1.2.1.11 | HOM2 [YDR158W] | 2570346
r_0546: homoserine dehydrogenase (NADH) | H+ + L-aspartate 4-semialdehyde + NADH → L-homoserine + NAD | cytoplasm | 1.1.1.3 | HOM6 [YJR139C] | 8500624, 11341914
r_0548: homoserine kinase | ATP + L-homoserine → ADP + H+ + O-phospho-L-homoserine | cytoplasm | 2.7.1.39 | THR1 [YHR025W] | 8973190
r_1041: threonine synthase | H2O + O-phospho-L-homoserine → L-threonine + phosphate | cytoplasm | 4.2.3.1 | THR4 [YCR053W] | 8082795
r_0692: L-threonine deaminase | L-threonine → 2-oxobutanoate + ammonium | cytoplasm | 4.3.1.17, 4.3.1.19 | CHA1 [YCL064C] | 1628804
r_0547: homoserine dehydrogenase (NADP) | H+ + L-aspartate 4-semialdehyde + NADPH → L-homoserine + NADP(+) | cytoplasm | 1.1.1.3 | HOM6 [YJR139C] | 8500624
r_0676: L-allo-threonine dehydrogenase | L-allothreonine + NADP(+) ⇌ H+ + L-2-amino-3-oxobutanoate + NADPH | cytoplasm | 1.1.1.381 | ORA1 [YMR226C] | 12535615
r_0500: glycine C-acetyltransferase | CoA + L-2-amino-3-oxobutanoate → acetyl-CoA + L-glycine | cytoplasm | - | - | 3086094
r_0502: glycine hydroxymethyltransferase | L-serine + THF ⇌ 5,10-methylenetetrahydrofolate + H2O + L-glycine | cytoplasm | 2.1.2.1 | SHM2 [YLR058C] | 8852837
r_1872: L-2-amino-3-oxobutanoate decarboxylation (spontaneous) | H+ + L-2-amino-3-oxobutanoate → aminoacetone + CO2 | cytoplasm | - | - | -
r_0200: Aminoacetone:oxygen oxidoreductase(deaminating)(flavin-containing) | aminoacetone + H2O + oxygen → ammonium + hydrogen peroxide + methylglyoxal | cytoplasm | - | - | 3086094
r_0690: L-serine dehydrogenase | L-serine + NADP(+) → H+ + L-alpha-formylglycine + NADPH | cytoplasm | 1.1.1.381 | ORA1 [YMR226C] | 12535615
r_0503: glycine hydroxymethyltransferase | L-serine + THF ⇌ 5,10-methylenetetrahydrofolate + H2O + L-glycine | mitochondrion | 2.1.2.1 | SHM1 [YBR263W] | 22672422, 8852837
r_0501: glycine cleavage system | L-glycine + NAD + THF → 5,10-methylenetetrahydrofolate + ammonium + CO2 + NADH | mitochondrion | 1.4.4.2, 1.8.1.4, 2.1.2.10 | GCV3 [YAL044C] and GCV1 [YDR019C] and LPD1 [YFL018C] and GCV2 [YMR189W] | -
r_0505: glycine-cleavage complex (lipoamide) | dihydrolipoamide + NAD → H+ + lipoamide + NADH | mitochondrion | 1.2.4.2, 1.4.4.2, 1.8.1.4, 2.1.2.10, 2.3.1.61 | (GCV3 [YAL044C] and GCV1 [YDR019C] and LPD1 [YFL018C] and GCV2 [YMR189W]) or (KGD2 [YDR148C] and LPD1 [YFL018C] and KGD1 [YIL125W]) | -
r_0891: phosphoglycerate dehydrogenase | 3-phosphonato-D-glycerate(3-) + NAD → 3-phospho-hydroxypyruvate + H+ + NADH | cytoplasm | 1.1.1.399, 1.1.1.95 | SER3 [YER081W] or SER33 [YIL074C] | 12525494
r_0918: phosphoserine transaminase | 3-phospho-hydroxypyruvate + L-glutamate → 2-oxoglutarate + 3-phospho-serine | cytoplasm | 2.6.1.52 | SER1 [YOR184W] | 8017107
r_4570: phosphoglycerate dehydrogenase | NAD + 2-hydroxyglutarate ⇌ 2-oxoglutarate + H+ + NADH | cytoplasm | 1.1.1.95 | SER33 [YIL074C] or SER3 [YER081W] | -
r_0917: phosphoserine phosphatase (L-serine) | 3-phospho-serine + H2O → L-serine + phosphate | cytoplasm | 3.1.3.3 | SER2 [YGR208W] | 1326413
r_0309: cystathionine beta-synthase | L-homocysteine + L-serine → H2O + L-cystathionine | cytoplasm | 4.2.1.22 | CYS4 [YGR155W] | 10766767
r_0689: L-serine deaminase | L-serine → ammonium + pyruvate | cytoplasm | 4.3.1.17, 4.3.1.19 | CHA1 [YCL064C] | 2194168
r_4344: acid phosphatase / phosphotransferase | H2O + O-phospho-L-threonine → L-threonine + phosphate | cytoplasm | 3.1.3.- | - | -
r_4407: D-O-Phosphoserine phosphohydrolase | H2O + O-phosphonatooxy-D-serine(2-) ⇌ phosphate + D-Serine | cytoplasm | 3.1.3.3 | - | -

Genes: HOM3, HOM2, CYS4, GCV3, GCV1, LPD1, GCV2, SHM2, SHM1, KGD2, KGD1, HOM6, THR1, ORA1, CHA1, SER3, SER33, SER2, SER1, THR4